One subsystem of E. coli pyk5h (JBEI/jqmm), a genome-scale metabolic model of Escherichia coli str. K-12 substr. MG1655: 135 reactions and 115 genes.

reaction | equation | compartment | EC | gene rule | PMID
Acyl-carrier protein synthase | apoprotein acyl carrier protein RHO + CoA -> acyl carrier protein + H + Adenosine 3 5 bisphosphate | cytosol | 2.7.8.7 | acpS | -
4-amino-4-deoxychorismate synthase | chorismate + L Glutamine -> 4 amino 4 deoxychorismate + L Glutamate | cytosol | 2.6.1.85 | pabA and pabB | -
4-aminobenzoate synthase | 4 amino 4 deoxychorismate -> 4 Aminobenzoate + H + Pyruvate | cytosol | 4.1.3.38 | pabC | -
Dihydropteroate synthase | 4 Aminobenzoate + 6 hydroxymethyl dihydropterin pyrophosphate -> Dihydropteroate + H + Diphosphate | cytosol | 2.5.1.15 | folP | -
Dihydrofolate synthase | ATP + Dihydropteroate + L Glutamate -> ADP + 7 8 Dihydrofolate + Phosphate | cytosol | 6.3.2.12, 6.3.2.17 | folC | -
Dihydrofolate reductase | 7 8 Dihydrofolate + H + Nicotinamide adenine dinucleotide phosphate reduced <-> NADP+ + 5 6 7 8 Tetrahydrofolate | cytosol | 1.5.1.3 | folA | -
1-deoxy-D-xylulose 5-phosphate synthase | Glyceraldehyde 3 phosphate + H + Pyruvate -> CO2 + 1 deoxy D xylulose 5 phosphate | cytosol | 2.2.1.7 | dxs | -
1-deoxy-D-xylulose reductoisomerase | 1 deoxy D xylulose 5 phosphate + H + Nicotinamide adenine dinucleotide phosphate reduced -> 2 C methyl D erythritol 4 phosphate + NADP+ | cytosol | 1.1.1.267 | dxr | -
2-C-methyl-D-erythritol 4-phosphate cytidylyltransferase | 2 C methyl D erythritol 4 phosphate + CTP + H -> 4 cytidine 5 diphospho 2 C methyl D erythritol + Diphosphate | cytosol | 2.7.7.60 | ispD | -
4-(cytidine 5'-diphospho)-2-C-methyl-D-erythritol kinase | 4 cytidine 5 diphospho 2 C methyl D erythritol + ATP -> 2 phospho 4 cytidine 5 diphospho 2 C methyl D erythritol + ADP + H | cytosol | 2.7.1.148 | ispE | -
2-C-methyl-D-erythritol 2,4-cyclodiphosphate synthase | 2 phospho 4 cytidine 5 diphospho 2 C methyl D erythritol -> 2 C methyl D erythritol 2 4 cyclodiphosphate + CMP | cytosol | 4.6.1.12 | ispF | -
2C-methyl-D-erythritol 2,4 cyclodiphosphate dehydratase | 2 C methyl D erythritol 2 4 cyclodiphosphate + H -> 1 hydroxy 2 methyl 2 E butenyl 4 diphosphate + H2O | cytosol | - | ispG | -
1-hydroxy-2-methyl-2-(E)-butenyl 4-diphosphate reductase (dmpp) | H + 1 hydroxy 2 methyl 2 E butenyl 4 diphosphate + Nicotinamide adenine dinucleotide reduced -> Dimethylallyl diphosphate + H2O + NAD+ | cytosol | 1.17.1.2 | ispH | -
Dimethylallyltranstransferase | Dimethylallyl diphosphate + Isopentenyl diphosphate -> Geranyl diphosphate + Diphosphate | cytosol | 2.5.1.1 | ispA | -
Geranyltranstransferase | Geranyl diphosphate + Isopentenyl diphosphate -> Farnesyl diphosphate + Diphosphate | cytosol | 2.5.1.10 | ispA | -
Heme O synthase | Farnesyl diphosphate + H2O + Protoheme -> Heme O + Diphosphate | cytosol | 2.5.1.- | cyoE | -
Octaprenyl pyrophosphate synthase | Farnesyl diphosphate + 5 Isopentenyl diphosphate -> all trans Octaprenyl diphosphate + 5 Diphosphate | cytosol | 2.5.1.90 | ispB | -
1,4-dihydroxy-2-naphthoate octaprenyltransferase | 1 4 Dihydroxy 2 naphthoate + all trans Octaprenyl diphosphate -> 2 Demethylmenaquinone 8 + CO2 + H + Diphosphate | cytosol | - | menA | -
S-adenosylmethione:2-demethylmenaquinone methyltransferase | 2 Demethylmenaquinone 8 + S Adenosyl L methionine -> S Adenosyl L homocysteine + H + Menaquinone 8 | cytosol | - | rraA | -
L-aspartate oxidase | L Aspartate + Menaquinone 8 -> Iminoaspartate + Menaquinol 8 | cytosol | - | nadB | -
Quinolinate synthase | Dihydroxyacetone phosphate + Iminoaspartate -> H + 2 H2O + Phosphate + Quinolinate | cytosol | 2.5.1.72 | nadA | -
Nicotinate-nucleotide diphosphorylase (carboxylating) | 2 H + 5 Phospho alpha D ribose 1 diphosphate + Quinolinate -> CO2 + Nicotinate D ribonucleotide + Diphosphate | cytosol | 2.4.2.19 | nadC | -
NNAT | ATP + H + Nicotinate D ribonucleotide -> Deamino NAD + Diphosphate | cytosol | - | nadD | -
NAD synthase (nh3) | ATP + Deamino NAD + Ammonium -> AMP + H + NAD+ + Diphosphate | cytosol | 6.3.1.5, 6.3.5.1 | nadE | -
Nicotinate-nucleotide dimethylbenzimidazole phosphoribosyltransferase | 5 6 Dimethylbenzimidazole + Nicotinate D ribonucleotide -> N1 5 Phospho alpha D ribosyl 5 6 dimethylbenzimidazole + H + Nicotinate | cytosol | 2.4.2.21 | cobT | -
Alpha-ribazole 5-phosphate phosphatase | N1 5 Phospho alpha D ribosyl 5 6 dimethylbenzimidazole + H2O -> Phosphate + N1 alpha D ribosyl 5 6 dimethylbenzimidazole | cytosol | 3.1.3.73 | cobC | -
Adenosylcobalamin 5'-phosphate synthase | Adenosine GDP cobinamide + N1 alpha D ribosyl 5 6 dimethylbenzimidazole -> Adenosylcobalamin + GMP + H | cytosol | 2.7.8.26 | cobS | -
Cob(I)alamin adenosyltransferase | ATP + Cob I alamin + H2O <-> Adenosylcobalamin + Phosphate + Diphosphate | cytosol | 2.5.1.17 | btuR | -
Nicotinic acid mononucleotide pyrophosphorylase | ATP + H2O + Nicotinate + 5 Phospho alpha D ribose 1 diphosphate -> ADP + Nicotinate D ribonucleotide + Phosphate + Diphosphate | cytosol | 6.3.4.21 | pncB | -
Hydroxybenzoate octaprenyltransferase | 4 Hydroxybenzoate + all trans Octaprenyl diphosphate -> 3 Octaprenyl 4 hydroxybenzoate + Diphosphate | cytosol | 2.5.1.39 | ubiA | -
Octaprenyl-hydroxybenzoate decarboxylase | 3 Octaprenyl 4 hydroxybenzoate + H -> 2 Octaprenylphenol + CO2 | cytosol | 4.1.1.98 | ubiD or ubiX | -
2-Octaprenylphenol hydroxylase | 2 Octaprenylphenol + 0.5 O2 -> 2 Octaprenyl 6 hydroxyphenol | cytosol | - | ubiB | -
2-octaprenyl-6-hydroxyphenol methylase | 2 Octaprenyl 6 hydroxyphenol + S Adenosyl L methionine -> 2 Octaprenyl 6 methoxyphenol + S Adenosyl L homocysteine + H | cytosol | 2.1.1.222 | ubiG | -
2-octaprenyl-6-methoxyphenol hydroxylase | 2 Octaprenyl 6 methoxyphenol + 0.5 O2 -> 2 Octaprenyl 6 methoxy 1 4 benzoquinol | cytosol | - | ubiH | -
2-Octaprenyl-6-methoxy-benzoquinol methylase | 2 Octaprenyl 6 methoxy 1 4 benzoquinol + S Adenosyl L methionine -> 2 Octaprenyl 3 methyl 6 methoxy 1 4 benzoquinol + S Adenosyl L homocysteine + H | cytosol | 2.1.1.201 | ubiE | -
2-Octaprenyl-3-methyl-6-methoxy-1,4-benzoquinol hydroxylase | 2 Octaprenyl 3 methyl 6 methoxy 1 4 benzoquinol + 0.5 O2 -> 2 Octaprenyl 3 methyl 5 hydroxy 6 methoxy 1 4 benzoquinol | cytosol | - | ubiF | -
3-Dimethylubiquinonol 3-methyltransferase | 2 Octaprenyl 3 methyl 5 hydroxy 6 methoxy 1 4 benzoquinol + S Adenosyl L methionine -> S Adenosyl L homocysteine + H + Ubiquinol 8 | cytosol | 2.1.1.64 | ubiG | -
Undecaprenyl diphosphate synthase | Farnesyl diphosphate + 8 Isopentenyl diphosphate -> 8 Diphosphate + Undecaprenyl diphosphate | cytosol | 2.5.1, 2.5.1.31, 2.5.1. | ispU | -
1-hydroxy-2-methyl-2-(E)-butenyl 4-diphosphate reductase (ipdp) | H + 1 hydroxy 2 methyl 2 E butenyl 4 diphosphate + Nicotinamide adenine dinucleotide reduced -> H2O + Isopentenyl diphosphate + NAD+ | cytosol | 1.17.1.2 | ispH | -
IPDDIi | Isopentenyl diphosphate -> Dimethylallyl diphosphate | cytosol | - | idi | -
Pyridoxine 5'-phosphate synthase | 1 deoxy D xylulose 5 phosphate + NAD+ + O Phospho 4 hydroxy L threonine -> CO2 + H + 2 H2O + Nicotinamide adenine dinucleotide reduced + Pyridoxine 5 phosphate + Phosphate | cytosol | - | pdxA and pdxJ | -
PDX5PO | O2 + Pyridoxine 5 phosphate <-> Hydrogen peroxide + Pyridoxal 5 phosphate | cytosol | - | pdxH | -
D-alanine transaminase | D Alanine + Pyridoxal 5 phosphate -> Pyridoxamine 5 phosphate + Pyruvate | cytosol | - | glyA | -
Hypothetical enyme | H2O + Pyridoxamine 5 phosphate -> Phosphate + Pyridoxamine | cytosol | 3.1.3.74 | - | -
Pyridoxamine kinase | ATP + Pyridoxamine -> ADP + H + Pyridoxamine 5 phosphate | cytosol | 2.7.1.35 | pdxK | -
Pyridoxamine 5'-phosphate oxidase | H2O + O2 + Pyridoxamine 5 phosphate -> Hydrogen peroxide + Ammonium + Pyridoxal 5 phosphate | cytosol | 1.4.3.5 | pdxH | -
Alanine transaminase | L Alanine + Pyridoxal 5 phosphate -> Pyridoxamine 5 phosphate + Pyruvate | cytosol | - | glyA | -
Pyridoxal 5-phosphate phosphatase | H2O + Pyridoxal 5 phosphate -> Phosphate + Pyridoxal | cytosol | 3.1.3.74 | - | -
Pyridoxal kinase | ATP + Pyridoxal -> ADP + H + Pyridoxal 5 phosphate | cytosol | 2.7.1.35 | pdxK or pdxY | -
Pyridoxine 5-phosphate phosphatase | H2O + Pyridoxine 5 phosphate -> Phosphate + Pyridoxine | cytosol | 3.1.3.74 | - | -
Pyridoxine kinase | ATP + Pyridoxine -> ADP + H + Pyridoxine 5 phosphate | cytosol | 2.7.1.35 | pdxK | -
Thiazole phosphate synthesis | ATP + L Cysteine + 1 deoxy D xylulose 5 phosphate + L Tyrosine -> 4 Hydroxy benzyl alcohol + 4 Methyl 5 2 phosphoethyl thiazole + L Alanine + AMP + CO2 + H + H2O + Diphosphate | cytosol | - | iscS and thiF and (thiH and thiG) and thiI and thiS | -
Thiamine-phosphate diphosphorylase | 2 Methyl 4 amino 5 hydroxymethylpyrimidine diphosphate + 4 Methyl 5 2 phosphoethyl thiazole + H -> Diphosphate + Thiamin monophosphate | cytosol | 2.5.1.3 | thiE | -
TMKr | ATP + Thiamin <-> ADP + H + Thiamin monophosphate | cytosol | - | - | -
TMPKr | ATP + Thiamin monophosphate <-> ADP + Thiamine diphosphate | cytosol | - | thiL | -
2-oxoglutarate decarboxylase | 2 Oxoglutarate + H + Thiamine diphosphate -> CO2 + Succinate semialdehyde thiamin diphosphate anion | cytosol | 4.1.1.71 | menD | -
2-succinyl-6-hydroxy-2,4-cyclohexadiene 1-carboxylate synthase | Isochorismate + Succinate semialdehyde thiamin diphosphate anion -> 2 Succinyl 6 hydroxy 2 4 cyclohexadiene 1 carboxylate + Pyruvate + Thiamine diphosphate | cytosol | - | menD | -
O-succinylbenzoate-CoA synthase | 2 Succinyl 6 hydroxy 2 4 cyclohexadiene 1 carboxylate -> H2O + o Succinylbenzoate | cytosol | 4.2.1.113 | menC | -
O-succinylbenzoate-CoA ligase | ATP + CoA + o Succinylbenzoate -> AMP + Diphosphate + O Succinylbenzoyl CoA | cytosol | 6.2.1.26 | menE | -
Naphthoate synthase | O Succinylbenzoyl CoA -> CoA + 1 4 Dihydroxy 2 naphthoate | cytosol | 4.1.3.36 | menB | -
8-amino-7-oxononanoate synthase | L Alanine + H + Pimeloyl CoA <-> 8 Amino 7 oxononanoate + CO2 + CoA | cytosol | 2.3.1.47 | bioF | -
Adenosylmethionine-8-amino-7-oxononanoate transaminase | 8 Amino 7 oxononanoate + S Adenosyl L methionine <-> S Adenosyl 4 methylthio 2 oxobutanoate + 7 8 Diaminononanoate | cytosol | 2.6.1.62 | bioA | -
DBTSr | ATP + CO2 + 7 8 Diaminononanoate <-> ADP + Dethiobiotin + 3 H + Phosphate | cytosol | - | bioD | -
Biotin synthase (ala-L producing) | L Cysteine + Dethiobiotin <-> L Alanine + Biotin + 2 H | cytosol | - | bioB | -
Gamma-glutamylcysteine synthetase | ATP + L Cysteine + L Glutamate -> ADP + gamma L Glutamyl L cysteine + H + Phosphate | cytosol | 6.3.2.2 | gshA | -
Glutathione synthetase | ATP + gamma L Glutamyl L cysteine + Glycine -> ADP + Reduced glutathione + H + Phosphate | cytosol | 6.3.2.3 | gshB | -
Glutathione oxidoreductase | Oxidized glutathione + H + Nicotinamide adenine dinucleotide phosphate reduced <-> 2 Reduced glutathione + NADP+ | cytosol | 1.8.1.7 | gor | -
Glutamyl-tRNA synthetase | ATP + L Glutamate + tRNA Glu R -> AMP + L Glutamyl tRNA Glu + Diphosphate | cytosol | 6.1.1, 6.1.1.17, 6.1.1.24 | gltX | -
Glutamyl-tRNA reductase | L Glutamyl tRNA Glu + H + Nicotinamide adenine dinucleotide phosphate reduced -> L Glutamate 1 semialdehyde + NADP+ + tRNA Glu R | cytosol | 1.2.1.70 | hemA | -
G1SATi | L Glutamate 1 semialdehyde -> 5 Amino 4 oxopentanoate | cytosol | - | hemL | -
Porphobilinogen synthase | 2 5 Amino 4 oxopentanoate -> H + 2 H2O + Porphobilinogen | cytosol | 4.2.1.24 | hemB | -
Hydroxymethylbilane synthase | H2O + 4 Porphobilinogen -> Hydroxymethylbilane + 4 Ammonium | cytosol | 2.5.1.61, 4.3.1.8 | hemC | -
Uroporphyrinogen-III synthase | Hydroxymethylbilane -> H2O + Uroporphyrinogen III | cytosol | 4.2.1.75 | hemD | -
Uroporphyrinogen methyltransferase | 2 S Adenosyl L methionine + Uroporphyrinogen III -> 2 S Adenosyl L homocysteine + dihydrosirohydrochlorin + H | cytosol | 2.1.1.107 | hemX or cysG | -
Sirohydrochlorin dehydrogenase (NAD) | dihydrosirohydrochlorin + NAD+ -> H + Nicotinamide adenine dinucleotide reduced + sirohydrochlorin | cytosol | 1.3.1.76 | cysG | -
Sirohydrochlorin ferrochelatase | Fe2 + sirohydrochlorin -> 3 H + Siroheme | cytosol | 4.99.1.4 | cysG | -
Uroporphyrinogen decarboxylase (uroporphyrinogen III) | 4 H + Uroporphyrinogen III -> 4 CO2 + Coproporphyrinogen III | cytosol | 4.1.1.37 | hemE | -
Coproporphyrinogen oxidase (O2 required) | Coproporphyrinogen III + 2 H + O2 -> 2 CO2 + 2 H2O + Protoporphyrinogen IX | cytosol | 1.3.3.3 | hemF | -
Protoporphyrinogen oxidase (aerobic) | 1.5 O2 + Protoporphyrinogen IX -> 3 H2O + Protoporphyrin | cytosol | 1.3.3.4 | hemG | -
Ferrochelatase | Fe2 + Protoporphyrin -> 2 H + Protoheme | cytosol | 4.99.1.1 | hemH | -
O-Phospho-4-hydroxy-L-threonine:2-oxoglutarate aminotransferase | L Glutamate + 2 Oxo 3 hydroxy 4 phosphobutanoate <-> 2 Oxoglutarate + O Phospho 4 hydroxy L threonine | cytosol | 2.6.1.52 | serC | -
4-Hydroxy-L-threonine synthase | H2O + O Phospho 4 hydroxy L threonine -> 4 Hydroxy L threonine + Phosphate | cytosol | 4.2.3, 4.2.3.1 | thrC | -
4-amino-2-methyl-5-phosphomethylpyrimidine synthetase | 5 amino 1 5 phospho D ribosyl imidazole + H2O -> 4 Amino 2 methyl 5 phosphomethylpyrimidine + 2 Formate + 4 H | cytosol | - | thiC | -
Phosphomethylpyrimidine kinase | 4 Amino 2 methyl 5 phosphomethylpyrimidine + ATP -> 2 Methyl 4 amino 5 hydroxymethylpyrimidine diphosphate + ADP | cytosol | 2.7.4.7 | thiD | -
Aspartate 1-decarboxylase | L Aspartate + H -> beta Alanine + CO2 | cytosol | 4.1.1.11, 4.1.1.15 | panD | -
Pantothenate synthase | beta Alanine + ATP + R Pantoate -> AMP + H + R Pantothenate + Diphosphate | cytosol | 6.3.2.1 | panC | -
Pantothenate kinase | ATP + R Pantothenate -> D 4 Phosphopantothenate + ADP + H | cytosol | 2.7.1.33 | coaA | -
Phosphopantothenate-cysteine ligase | D 4 Phosphopantothenate + CTP + L Cysteine -> N R 4 Phosphopantothenoyl L cysteine + CMP + H + Diphosphate | cytosol | 6.3.2.5 | - | -
Phosphopantothenoylcysteine decarboxylase | N R 4 Phosphopantothenoyl L cysteine + H -> CO2 + Pantetheine 4 phosphate | cytosol | 4.1.1.36 | - | -
Pantetheine-phosphate adenylyltransferase | ATP + H + Pantetheine 4 phosphate -> Dephospho CoA + Diphosphate | cytosol | 2.7.7.3 | coaD | -
Dephospho-CoA kinase | ATP + Dephospho CoA -> ADP + CoA + H | cytosol | 2.7.1.24 | - | -
L-aspartate oxidase | L Aspartate + Ubiquinone 8 -> Iminoaspartate + Ubiquinol 8 | cytosol | - | nadB | -
L-aspartate oxidase | L Aspartate + Fumarate -> Iminoaspartate + Succinate | cytosol | 1.5.99 | nadB | -
L-aspartate oxidase | L Aspartate + O2 -> Hydrogen peroxide + Iminoaspartate | cytosol | 1.4.3.16 | nadB | -
Biotin sulfoxide reductase | d biotin d sulfoxide + H + Nicotinamide adenine dinucleotide reduced -> Biotin + H2O + NAD+ | cytosol | - | bisC | -
Biotin sulfoxide reductase | d biotin d sulfoxide + H + Nicotinamide adenine dinucleotide phosphate reduced -> Biotin + H2O + NADP+ | cytosol | 1.-.-.- | bisC | -
Cobinamide adenyltransferase | ATP + Cobinamide + H2O <-> Adenosyl cobinamide + Phosphate + Diphosphate | cytosol | - | btuR | -
Adenosyl cobinamide kinase | Adenosyl cobinamide + ATP -> Adenosyl cobinamide phosphate + ADP + H | cytosol | 2.7.1.156 | cobU | -
Adenosyl cobinamide phosphate guanyltransferase | Adenosyl cobinamide phosphate + GTP + H -> Adenosine GDP cobinamide + Diphosphate | cytosol | 2.7.7.62 | cobU | -
Chorismate pyruvate lyase | chorismate -> 4 Hydroxybenzoate + Pyruvate | cytosol | 4.1.3.40 | ubiC | -
3,4-Dihydroxy-2-butanone-4-phosphate synthase | D Ribulose 5 phosphate -> 3 4 dihydroxy 2 butanone 4 phosphate + Formate + H | cytosol | 4.1.99.12 | ribB | -
Riboflavin synthase | 4 1 D Ribitylamino 5 aminouracil + 3 4 dihydroxy 2 butanone 4 phosphate -> 6 7 Dimethyl 8 1 D ribityl lumazine + 2 H2O + Phosphate | cytosol | 2.5.1.78, 2.5.1.9 | ribC | -
Riboflavin synthase | 2 6 7 Dimethyl 8 1 D ribityl lumazine -> 4 1 D Ribitylamino 5 aminouracil + Riboflavin | cytosol | 2.5.1.9 | ribE | -
Riboflavin kinase | ATP + Riboflavin -> ADP + FMN + H | cytosol | 2.7.1.26 | ribF | -
FMN adenylyltransferase | ATP + FMN + H -> FAD + Diphosphate | cytosol | 2.7.7.2 | ribF | -
1-Deoxy-D-xylulose kinase | ATP + 1 deoxy D xylulose -> ADP + 1 deoxy D xylulose 5 phosphate + H | cytosol | 2.7.1 | xylB | -
Erythrose 4-phosphate dehydrogenase | D Erythrose 4 phosphate + H2O + NAD+ <-> 4 Phospho D erythronate + 2 H + Nicotinamide adenine dinucleotide reduced | cytosol | 1.2.1.72 | epd | -
Erythronate 4-phosphate (4per) dehydrogenase | 4 Phospho D erythronate + NAD+ <-> H + Nicotinamide adenine dinucleotide reduced + 2 Oxo 3 hydroxy 4 phosphobutanoate | cytosol | 1.1.1.290 | pdxB | -
GTP cyclohydrolase I | GTP + H2O -> 2 Amino 4 hydroxy 6 erythro 1 2 3 trihydroxypropyl dihydropteridine triphosphate + Formate | cytosol | 3.5.4.16 | folE | -
Dihydroneopterin triphosphate pyrophosphatase | 2 Amino 4 hydroxy 6 erythro 1 2 3 trihydroxypropyl dihydropteridine triphosphate + H2O -> Dihydroneopterin monophosphate + H + Diphosphate | cytosol | 3.6.1.67 | nudB or mutT | -
Dihydroneopterin monophosphate dephosphorylase | Dihydroneopterin monophosphate + H2O -> Dihydroneopterin + Phosphate | cytosol | 3.6.1, 3.6.1.- | - | -
DHNPA2 | Dihydroneopterin -> 6 hydroxymethyl dihydropterin + Glycolaldehyde | cytosol | - | folB | -
6-hydroxymethyl-dihydropterin pyrophosphokinase | 6 hydroxymethyl dihydropterin + ATP -> 6 hydroxymethyl dihydropterin pyrophosphate + AMP + H | cytosol | 2.7.6.3 | folK | -
GTP cyclohydrolase II (25drapp) | GTP + 3 H2O -> 2 5 Diamino 6 ribosylamino 4 3H pyrimidinone 5 phosphate + Formate + 2 H + Diphosphate | cytosol | 3.5.4.25 | ribA | -
Diaminohydroxyphosphoribosylaminopryrimidine deaminase (25drapp) | 2 5 Diamino 6 ribosylamino 4 3H pyrimidinone 5 phosphate + H + H2O -> 5 Amino 6 5 phosphoribosylamino uracil + Ammonium | cytosol | 3.5.4.26 | ribD | -
5-amino-6-(5-phosphoribosylamino)uracil reductase | 5 Amino 6 5 phosphoribosylamino uracil + H + Nicotinamide adenine dinucleotide phosphate reduced -> 5 Amino 6 5 phosphoribitylamino uracil + NADP+ | cytosol | 1.1.1.193 | ribD | -
Pyrimidine phosphatase | 5 Amino 6 5 phosphoribitylamino uracil + H2O -> 4 1 D Ribitylamino 5 aminouracil + Phosphate | cytosol | 3.1.3.-, 3.1.3.104 | - | -
Hydroxyethylthiazole kinase | 4 Methyl 5 2 hydroxyethyl thiazole + ATP -> 4 Methyl 5 2 phosphoethyl thiazole + ADP + H | cytosol | 2.7.1.50 | thiM | -
Hydroxymethylpyrimidine kinase (ATP) | 4 Amino 5 hydroxymethyl 2 methylpyrimidine + ATP -> 4 Amino 2 methyl 5 phosphomethylpyrimidine + ADP + H | cytosol | 2.7.1.49 | thiD or pdxK | -
ICHORSi | chorismate -> Isochorismate | cytosol | - | menF or entC | -
Isochorismatase | H2O + Isochorismate -> 2 3 Dihydro 2 3 dihydroxybenzoate + Pyruvate | cytosol | 3.3.2.1 | entB | -
2,3-dihydro-2,3-dihydroxybenzoate dehydrogenase | 2 3 Dihydro 2 3 dihydroxybenzoate + NAD+ <-> 2 3 Dihydroxybenzoate + H + Nicotinamide adenine dinucleotide reduced | cytosol | 1.3.1.28 | entA | -
2,3-dihydroxybenzoate adenylate synthase | 2 3 Dihydroxybenzoate + ATP <-> 2 3 Dihydroxybenzoyl adenylate + Diphosphate | cytosol | 2.7.7.58 | entE | -
Enterochelin synthase | 3 2 3 Dihydroxybenzoyl adenylate + 3 L seryl AMP -> 6 AMP + Enterochelin + 6 H | cytosol | - | entD | -
3-methyl-2-oxobutanoate hydroxymethyltransferase | 3 Methyl 2 oxobutanoate + H2O + 5 10 Methylenetetrahydrofolate -> 2 Dehydropantoate + 5 6 7 8 Tetrahydrofolate | cytosol | 2.1.2.11 | panB | -
2-dehydropantoate 2-reductase | 2 Dehydropantoate + H + Nicotinamide adenine dinucleotide phosphate reduced -> NADP+ + R Pantoate | cytosol | 1.1.1.169 | panE or ilvC | -
NAD diphosphatase | H2O + NAD+ -> AMP + 2 H + NMN | cytosol | 3.6.1.22, 3.6.1.9 | ligA | -
Nicotinamide-nucleotide adenylyltransferase | ATP + H + NMN -> NAD+ + Diphosphate | cytosol | 2.7.7.1, 2.7.7.18 | nadD | -
Nicotinamide-nucleotide amidase | H2O + NMN -> Ammonium + Nicotinate D ribonucleotide | cytosol | 3.5.1.42 | - | -
NMN nucleosidase | H2O + NMN -> H + Nicotinamide + alpha D Ribose 5 phosphate | cytosol | 3.2.2.14 | - | -
Nicotinamidase | H2O + Nicotinamide -> Nicotinate + Ammonium | cytosol | 3.5.1.19 | pncA | -
NAD diphosphatase (extracellular) | H2O + NAD+ -> AMP + 2 H + NMN | extracellular space | 3.6.1.22, 3.6.1.9 | - | -
NAD kinase | ATP + NAD+ -> ADP + H + NADP+ | cytosol | 2.7.1.23 | nadK | -
NADP phosphatase | H2O + NADP+ -> NAD+ + Phosphate | cytosol | 3.1.3.-, 3.1.3.1, 3.1.3.2 | - | -
(L-seryl)adenylate synthase | ATP + H + L Serine <-> Diphosphate + L seryl AMP | cytosol | - | entF | -

Subsystem: Cofactor and Prosthetic Group Biosynthesis